561180.13 (emmamglass/ProbioticsAndWomensHealth): One carbon pool by folate
Organism: Bifidobacterium gallicum DSM 20093 = LMG 11596
14 reactions and 10 genes.
The model file names no subsystems; reactions are grouped by the subsystem or pathway that their identifiers have in BiGG, VMH, KEGG or MetaCyc, so a group may be only a fragment of its pathway.
Identifiers like lpil:LIP_0154 are KEGG genes, often of other species, which seem to stand in for this genome's matching genes.

- ATP + 5-Formyltetrahydrofolate -> ADP + 5-10-Methenyltetrahydrofolate + Phosphate in the cytosol. 5-Formyltetrahydrofolate Cyclo-Ligase (EC 6.3.3.2), encoded by lpil:LIP_0154.
- N-Formyl-GAR + 2 H+ + Tetrahydrofolate <-> GAR + H2O + 5-10-Methenyltetrahydrofolate in the cytosol. N2-Formyl-N1-(5-phospho-D-ribosyl)glycinamide formyltransferase (EC 2.1.2.2), encoded by bka:AH68_03050.
- H+ + 10-Formyltetrahydrofolate <-> H2O + 5-10-Methenyltetrahydrofolate in the cytosol. Methenyltetrahydrofolate Cyclohydrolase (EC 3.5.4.9), encoded by bpsp:AH67_05485.
- NADPH + 5-10-Methenyltetrahydrofolate <-> NADP + 5-10-Methylenetetrahydrofolate in the cytosol. Methylenetetrahydrofolate Dehydrogenase (Nadp+) (EC 1.5.1.5), encoded by bpsp:AH67_05485.
- NADH + H+ + 5-10-Methylenetetrahydrofolate <-> NAD + 5-Methyltetrahydrofolate in the cytosol. 5-Methyltetrahydrofolate:Nad+ Oxidoreductase (EC 1.5.1.20), encoded by bbb:BIF_00317.
- NADPH + H+ + 5-10-Methylenetetrahydrofolate <-> NADP + 5-Methyltetrahydrofolate in the cytosol. 5,10-methylenetetrahydrofolate reductase (FADH)-(NADP) (EC 1.5.1.20), encoded by bbb:BIF_00317.
- 10-Formyltetrahydrofolate + L-Methionyl-tRNA <-> N-Formylmethionyl-tRNA + H+ + Tetrahydrofolate in the cytosol. 10-Formyltetrahydrofolate:L-methionyl-tRNA N-formyltransferase (EC 2.1.2.9), encoded by ean:Eab7_1776 or btp:D805_1155 or exm:U719_10860 or thef:E1B22_08265.
- Folate + 2 NADPH + 2 H+ <-> 2 NADP + Tetrahydrofolate in the cytosol. 5,6,7,8-Tetrahydrofolate:Nadp+ Oxidoreductase (EC 1.5.1.3), encoded by bbp:BBPR_1476.
- NADP + Tetrahydrofolate <-> NADPH + H+ + Dihydrofolate in the cytosol. 5,6,7,8-tetrahydrofolate:NADP+ oxidoreductase (EC 1.5.1.3), encoded by bbp:BBPR_1476.
- NAD + Dihydrofolate <-> NADH + H+ + Folate in the cytosol. Dihydrofolate:NAD+ oxidoreductase (EC 1.5.1.3), encoded by bbp:BBPR_1476.
- 2 NAD + Tetrahydrofolate <-> 2 NADH + 2 H+ + Folate in the cytosol. 5,6,7,8-Tetrahydrofolate:NAD+ oxidoreductase (EC 1.5.1.3), encoded by bbp:BBPR_1476.
- NADP + Dihydrofolate <-> NADPH + H+ + Folate in the cytosol. Dihydrofolate:NADP+ oxidoreductase (EC 1.5.1.3), encoded by bbp:BBPR_1476.
- NADH + H+ + Dihydrofolate <-> NAD + Tetrahydrofolate in the cytosol. 5,6,7,8-Tetrahydrofolate:NAD+ oxidoreductase (EC 1.5.1.3), encoded by bbp:BBPR_1476.
- ATP + Formate + Tetrahydrofolate <-> ADP + Phosphate + 10-Formyltetrahydrofolate in the cytosol. Formate--Tetrahydrofolate Ligase (EC 6.3.4.3), encoded by blj:BLD_1271.

Genes: lpil:LIP_0154, bbb:BIF_00317, ean:Eab7_1776, btp:D805_1155, exm:U719_10860, thef:E1B22_08265, bka:AH68_03050, bbp:BBPR_1476, blj:BLD_1271, bpsp:AH67_05485